One subsystem of AGORA2 Veillonella atypica KON, a genome-scale metabolic model of Veillonella atypica KON, version 2.01: 11 reactions and 15 genes.

1. Alanine Racemase, EC 5.1.1.1
   L-alanine <-> D-alanine  (cytosol)
   Genes: WP_038149036.1 or VAHSUH02_RS03115

2. D-alanine--D-alanine ligase (EC 6.3.2.4)
   2 D-alanine + ATP -> ADP + D-Alanyl-D-alanine + proton + hydrogenphosphate  (cytosol)

3. D-Aspartate:2-oxoglutarate aminotransferase
   4-hydroxy-2-oxoglutarate(2-) + D-aspartate <-> erythro-4-hydroxy-L-glutamate(1-) + Oxaloacetate  (cytosol)
   Genes: WP_005383167.1

4. Aspartate Transaminase, EC 2.6.1.1
   2-Oxoglutarate + L-aspartate <-> L-glutamate + Oxaloacetate  (cytosol)
   Genes: VAHSUH02_RS06470 or VAHSUH02_RS07945 or VAHSUH02_RS07460

5. ala-L[c]:3-oxopropanoate aminotransferase, EC 2.6.1.18
   2-methyl-3-oxopropanoate + L-alanine <-> (S)-3-aminoisobutyric acid + Pyruvate  (cytosol)
   Genes: WP_005383167.1

6. N-Acetyl-L-Aspartate Amidohydrolase, EC 3.5.1.15
   N-acetyl-L-aspartate(2-) + Water -> Acetate + L-aspartate  (cytosol)
   Genes: VAHSUH02_RS07965

7. Argininosuccinate Synthase, EC 6.3.4.5
   L-aspartate + ATP + L-citrulline -> AMP + N(omega)-(L-Arginino)succinate + proton + Diphosphate  (cytosol)
   Genes: VAHSUH02_RS01600 or O3598_RS07525 [WP_005381291.1]

8. Argininosuccinate Lyase, EC 4.3.2.1
   N(omega)-(L-Arginino)succinate <-> L-arginine + Fumarate  (cytosol)
   Genes: VAHSUH02_RS01605 or WP_005384013.1

9. L Aspartate ammonia ligase ADP forming, irreversible
   L-aspartate + ATP + Ammonium -> ADP + L-asparagine + proton + hydrogenphosphate  (cytosol)
   Genes: WP_005382987.1

10. L-Asparagine Amidohydrolase / Cyanoamino Acid Metabolism / Nitrogen Metabolism Ec:3.5.1.1 Ec:3.5.1.38
   L-asparagine + Water -> L-aspartate + Ammonium  (cytosol)
   Genes: VAHSUH02_RS00240

11. L-aspartase, EC 4.3.1.1
   L-aspartate -> Fumarate + Ammonium  (cytosol)
   Genes: O3598_RS07160 [WP_005379846.1] or VAHSUH02_RS01960

Genes: WP_038149036.1, VAHSUH02_RS03115, VAHSUH02_RS01605, WP_005384013.1, VAHSUH02_RS01600, O3598_RS07525, WP_005382987.1, O3598_RS07160, VAHSUH02_RS01960, VAHSUH02_RS06470, VAHSUH02_RS07945, VAHSUH02_RS07460, WP_005383167.1, VAHSUH02_RS07965, VAHSUH02_RS00240

Subsystem: Alanine and aspartate metabolism